Pathway: Peptidoglycan biosynthesis - Mesorhizobium ciceri CC1192
KEGG pathway mcic00550
Organism: Mesorhizobium ciceri CC1192 (Prokaryotes > Bacteria > Alphaproteobacteria > Mesorhizobium)
Genes are placed on KEGG's reference pathway by orthology. The organism may not use every step.
Class: Metabolism > Glycan biosynthesis and metabolism

Peptidoglycan is a macromolecule made of long aminosugar strands cross-linked by short peptides. It forms the cell wall in bacteria surrounding the cytoplasmic membrane. The glycan strands are typically comprised of repeating N-acetylglucosamine (GlcNAc) and N-acetylmuramic acid (MurNAc) disaccharides. Each MurNAc is linked to a peptide of three to five amino acid residues. Disaccharide subunits are first assembled on the cytoplasmic side of the bacterial membrane on a polyisoprenoid anchor (lipid I and II). Polymerization of disaccharide subunits by transglycosylases and cross-linking of glycan strands by transpeptidases occur on the other side of the membrane. Bacterial cell wall biosynthesis inhibitors form a major class of antibiotics.

Reactions:
UDP-N-acetyl-alpha-D-glucosamine => UDP-N-acetyl-3-(1-carboxyvinyl)-D-glucosamine. Phosphoenolpyruvate + UDP-N-acetyl-alpha-D-glucosamine <=> UDP-N-acetyl-3-(1-carboxyvinyl)-D-glucosamine + Orthophosphate (R00660, EC 2.5.1.7). Catalysed by UDP-N-acetylglucosamine 1-carboxyvinyltransferase: A4R28_29035.
UDP-N-acetyl-3-(1-carboxyvinyl)-D-glucosamine => UDP-N-acetylmuramate. UDP-N-acetylmuramate + NAD+ <=> UDP-N-acetyl-3-(1-carboxyvinyl)-D-glucosamine + NADH + H+ (R03191, EC 1.3.1.98). Catalysed by UDP-N-acetylmuramate dehydrogenase: A4R28_11010.
UDP-N-acetylmuramate => UDP-N-acetylmuramoyl-L-alanine. ATP + UDP-N-acetylmuramate + L-Alanine <=> ADP + Orthophosphate + UDP-N-acetylmuramoyl-L-alanine (R03193, EC 6.3.2.8). Catalysed by UDP-N-acetylmuramate--alanine ligase: murC (A4R28_11015).
UDP-N-acetylmuramoyl-L-alanine => UDP-N-acetylmuramoyl-L-alanyl-D-glutamate. ATP + UDP-N-acetylmuramoyl-L-alanine + D-Glutamate <=> ADP + Orthophosphate + UDP-N-acetylmuramoyl-L-alanyl-D-glutamate (R02783, EC 6.3.2.9). Catalysed by UDP-N-acetylmuramoylalanine--D-glutamate ligase: murD (A4R28_11030).
UDP-N-acetylmuramoyl-L-alanyl-gamma-D-glutamyl-L-lysine + D-Alanyl-D-alanine => UDPMurNAc(oyl-L-Ala-D-gamma-Glu-L-Lys-D-Ala-D-Ala). ATP + UDP-N-acetylmuramoyl-L-alanyl-gamma-D-glutamyl-L-lysine + D-Alanyl-D-alanine <=> ADP + Orthophosphate + UDPMurNAc(oyl-L-Ala-D-gamma-Glu-L-Lys-D-Ala-D-Ala) (R04573, EC 6.3.2.10). Catalysed by UDP-N-acetylmuramoyl-tripeptide--D-alanyl-D-alanine ligase: A4R28_11040.
UDPMurNAc(oyl-L-Ala-D-gamma-Glu-L-Lys-D-Ala-D-Ala) + di-trans,poly-cis-Undecaprenyl phosphate => MurAc(oyl-L-Ala-D-gamma-Glu-L-Lys-D-Ala-D-Ala)-diphospho-undecaprenol. UDPMurNAc(oyl-L-Ala-D-gamma-Glu-L-Lys-D-Ala-D-Ala) + di-trans,poly-cis-Undecaprenyl phosphate <=> UMP + MurAc(oyl-L-Ala-D-gamma-Glu-L-Lys-D-Ala-D-Ala)-diphospho-undecaprenol (R05629, EC 2.7.8.13). Catalysed by phospho-N-acetylmuramoyl-pentapeptide-transferase: mraY (A4R28_11035).
MurAc(oyl-L-Ala-D-gamma-Glu-L-Lys-D-Ala-D-Ala)-diphospho-undecaprenol => Undecaprenyl-diphospho-N-acetylmuramoyl-(N-acetylglucosamine)-L-alanyl-gamma-D-glutamyl-L-lysyl-D-alanyl-D-alanine. MurAc(oyl-L-Ala-D-gamma-Glu-L-Lys-D-Ala-D-Ala)-diphospho-undecaprenol + UDP-N-acetyl-alpha-D-glucosamine <=> Undecaprenyl-diphospho-N-acetylmuramoyl-(N-acetylglucosamine)-L-alanyl-gamma-D-glutamyl-L-lysyl-D-alanyl-D-alanine + UDP (R05662, EC 2.4.1.227). Catalysed by UDP-N-acetylglucosamine--N-acetylmuramyl-(pentapeptide) pyrophosphoryl-undecaprenol N-acetylglucosamine transferase: A4R28_11020.
UDP-N-acetylmuramoyl-L-alanyl-D-glutamate => UDP-N-acetylmuramoyl-L-alanyl-gamma-D-glutamyl-meso-2,6-diaminopimelate. ATP + UDP-N-acetylmuramoyl-L-alanyl-D-glutamate + meso-2,6-Diaminoheptanedioate <=> ADP + Orthophosphate + UDP-N-acetylmuramoyl-L-alanyl-gamma-D-glutamyl-meso-2,6-diaminopimelate (R02788, EC 6.3.2.13). Catalysed by UDP-N-acetylmuramoyl-L-alanyl-D-glutamate--2,6-diaminopimelate ligase: A4R28_11045.
UDP-N-acetylmuramoyl-L-alanyl-gamma-D-glutamyl-meso-2,6-diaminopimelate + D-Alanyl-D-alanine => UDP-N-acetylmuramoyl-L-alanyl-D-glutamyl-6-carboxy-L-lysyl-D-alanyl-D-alanine. ATP + UDP-N-acetylmuramoyl-L-alanyl-gamma-D-glutamyl-meso-2,6-diaminopimelate + D-Alanyl-D-alanine <=> ADP + Orthophosphate + UDP-N-acetylmuramoyl-L-alanyl-D-glutamyl-6-carboxy-L-lysyl-D-alanyl-D-alanine (R04617, EC 6.3.2.10). Catalysed by UDP-N-acetylmuramoyl-tripeptide--D-alanyl-D-alanine ligase: A4R28_11040.
UDP-N-acetylmuramoyl-L-alanyl-D-glutamyl-6-carboxy-L-lysyl-D-alanyl-D-alanine + di-trans,poly-cis-Undecaprenyl phosphate => Undecaprenyl-diphospho-N-acetylmuramoyl-L-alanyl-D-glutamyl-meso-2,6-diaminopimeloyl-D-alanyl-D-alanine. UDP-N-acetylmuramoyl-L-alanyl-D-glutamyl-6-carboxy-L-lysyl-D-alanyl-D-alanine + di-trans,poly-cis-Undecaprenyl phosphate <=> UMP + Undecaprenyl-diphospho-N-acetylmuramoyl-L-alanyl-D-glutamyl-meso-2,6-diaminopimeloyl-D-alanyl-D-alanine (R05630, EC 2.7.8.13). Catalysed by phospho-N-acetylmuramoyl-pentapeptide-transferase: mraY.
Undecaprenyl-diphospho-N-acetylmuramoyl-L-alanyl-D-glutamyl-meso-2,6-diaminopimeloyl-D-alanyl-D-alanine => Undecaprenyl-diphospho-N-acetylmuramoyl-(N-acetylglucosamine)-L-alanyl-D-glutamyl-meso-2,6-diaminopimeloyl-D-alanyl-D-alanine. Undecaprenyl-diphospho-N-acetylmuramoyl-L-alanyl-D-glutamyl-meso-2,6-diaminopimeloyl-D-alanyl-D-alanine + UDP-N-acetyl-alpha-D-glucosamine <=> Undecaprenyl-diphospho-N-acetylmuramoyl-(N-acetylglucosamine)-L-alanyl-D-glutamyl-meso-2,6-diaminopimeloyl-D-alanyl-D-alanine + UDP (R05032, EC 2.4.1.227). Catalysed by UDP-N-acetylglucosamine--N-acetylmuramyl-(pentapeptide) pyrophosphoryl-undecaprenol N-acetylglucosamine transferase: A4R28_11020.
UDP-N-acetyl-3-(1-carboxyvinyl)-D-glucosamine => UDP-N-acetylmuramate. UDP-N-acetylmuramate + NADP+ <=> UDP-N-acetyl-3-(1-carboxyvinyl)-D-glucosamine + NADPH + H+ (R03192, EC 1.3.1.98). Catalysed by UDP-N-acetylmuramate dehydrogenase: A4R28_11010.
D-Alanine <=> D-Alanyl-D-alanine. ATP + 2 D-Alanine <=> ADP + Orthophosphate + D-Alanyl-D-alanine (R01150, EC 6.3.2.4). Catalysed by D-alanine-D-alanine ligase: A4R28_11005, A4R28_12945, A4R28_21605.
trans,trans-Farnesyl diphosphate => di-trans,poly-cis-Undecaprenyl diphosphate. trans,trans-Farnesyl diphosphate + 8 Isopentenyl diphosphate <=> di-trans,poly-cis-Undecaprenyl diphosphate + 8 Diphosphate (R06447, EC 2.5.1.31). Catalysed by undecaprenyl diphosphate synthase: A4R28_07135.
di-trans,poly-cis-Undecaprenyl diphosphate => di-trans,poly-cis-Undecaprenyl phosphate. di-trans,poly-cis-Undecaprenyl diphosphate + H2O <=> di-trans,poly-cis-Undecaprenyl phosphate + Orthophosphate (R05627, EC 3.6.1.27). Catalysed by undecaprenyl-diphosphatase: A4R28_05500, A4R28_24605; undecaprenyl-diphosphatase: A4R28_24360.

Other genes on the map:
A4R28_19825: monofunctional biosynthetic peptidoglycan transglycosylase [K03814; EC 2.4.99.28]
A4R28_02625: penicillin-binding protein [K05366; EC 2.4.99.28, 3.4.16.4]
A4R28_08785: penicillin-binding protein [K05366; EC 2.4.99.28, 3.4.16.4]
A4R28_18120: penicillin-binding protein [K05366; EC 2.4.99.28, 3.4.16.4]
A4R28_12315: penicillin-binding protein 1C [K05367; EC 2.4.99.28]
A4R28_11050: cell division protein [K03587; EC 3.4.16.4]
A4R28_07665: D-alanyl-D-alanine carboxypeptidase [K07258; EC 3.4.16.4]
